AGORA 1.03 Erysipelotrichaceae bacterium 5_2_54FAA: Valine, leucine, and isoleucine metabolism
Organism: Erysipelotrichaceae bacterium 5_2_54FAA
24 reactions and 13 genes.

1. (S)-2-methylbutanoyl-CoA:oxygen 2,3-oxidoreductase (ACOAD20), EC 1.3.99.2
   2 2-methylbutanoyl-CoA(4-) + O2 -> 2 2-methylcrotonoyl-CoA(4-) + 2 H2O  (cytosol)
   Genes: 552396.3.peg.1834 or 552396.3.peg.2404

2. acyl-CoA dehydrogenase (Isobutiryl-CoA) (ACOADH2), EC 1.3.99.2
   2 isobutyryl-CoA(4-) + O2 -> 2 2-Methylprop-2-enoyl-CoA + 2 H2O  (cytosol)
   Genes: 552396.3.peg.1834 or 552396.3.peg.2404

3. dihydroxy-acid dehydratase (2,3-dihydroxy-3-methylbutanoate) (DHAD1), EC 4.2.1.9
   (R)-2,3-Dihydroxy-3-methylbutanoate -> 3-methyl-2-oxobutanoate + H2O  (cytosol)
   Genes: 552396.3.peg.1208

4. 3-methyl-2-oxobutanoate synthase (3MOBS)
   3-Carboxy-3-hydroxy-4-methylpentanoate + CoA + H+ <-> 3-methyl-2-oxobutanoate + Acetyl-CoA + H2O  (cytosol)
   Genes: 552396.3.peg.2498

5. Valine Transaminase (VALTA), EC 2.6.1.42, 2.6.1.6
   2-Oxoglutarate + L-valine <-> 3-methyl-2-oxobutanoate + L-glutamate(1-)  (cytosol)
   Genes: 552396.3.peg.1748

6. Isoleucine Transaminase (ILETA), EC 2.6.1.42
   2-Oxoglutarate + L-isoleucine <-> 3-methyl-2-oxopentanoate + L-glutamate(1-)  (cytosol)
   Genes: 552396.3.peg.1748

7. Leucine Transaminase (LEUTA), EC 2.6.1.42, 2.6.1.6, 2.6.1.67
   2-Oxoglutarate + L-leucine <-> 4-methyl-2-oxopentanoate + L-glutamate(1-)  (cytosol)
   Genes: 552396.3.peg.1748

8. 3 hydroxyisobutyrate dehydrogenase (HIBD)
   3-hydroxy-2-methylpropanoate + NAD+ -> 2-methyl-3-oxopropanoate + H+ + NADH  (cytosol)
   Genes: 552396.3.peg.1837

9. 3-isopropylmalate dehydrogenase (EC 1.1.1.85) (IPMDr)
   3-Carboxy-2-hydroxy-4-methylpentanoate + NAD+ <-> 3-Carboxy-4-methyl-2-oxopentanoate + H+ + NADH  (cytosol)
   Genes: 552396.3.peg.2495

10. 2-Oxo-4-methyl-3-carboxypentanoate decarboxylation (OMCDC), EC 1.1.1.85
   3-Carboxy-4-methyl-2-oxopentanoate + H+ -> 4-methyl-2-oxopentanoate + CO2  (cytosol)

11. 3-isopropylmalate dehydratase (IPPMIa), EC 4.2.1.33
   3-Carboxy-2-hydroxy-4-methylpentanoate <-> 2-Isopropylmaleate + H2O  (cytosol)
   Genes: 552396.3.peg.2496 and 552396.3.peg.2497

12. 2-isopropylmalate hydratase (IPPMIb), EC 4.2.1.33
   2-Isopropylmaleate + H2O <-> 3-Carboxy-3-hydroxy-4-methylpentanoate  (cytosol)
   Genes: 552396.3.peg.2496 and 552396.3.peg.2497

13. ketol-acid reductoisomerase (2,3-dihydroxy-3-methylbutanoate) (KARA1), EC 1.1.1.383, 1.1.1.86
   (R)-2,3-Dihydroxy-3-methylbutanoate + NADP+ <-> (S)-2-Acetolactate + H+ + NADPH  (cytosol)
   Genes: 552396.3.peg.1209

14. 2-Acetolactate pyruvate-lyase (carboxylating) (ACLS_b), EC 2.2.1.6
   (S)-2-Acetolactate + Thiamine diphosphate <-> Hydroxy ethyl Thiamin diphosphate + pyruvate  (cytosol)
   Genes: 552396.3.peg.1210 and 552396.3.peg.1211

15. (S)-2-Aceto-2-hydroxybutanoate pyruvate-lyase (carboxylating) (ACHBPL)
   2-Oxobutanoate + Hydroxy ethyl Thiamin diphosphate <-> (S)-2-Aceto-2-hydroxybutanoate + Thiamine diphosphate  (cytosol)
   Genes: 552396.3.peg.1210 and 552396.3.peg.1211

16. (S)-2-Aceto-2-hydroxybutanoate isomerase (2AHBUTI)
   (S)-2-Aceto-2-hydroxybutanoate <-> (R)-3-Hydroxy-3-methyl-2-oxopentanoate  (cytosol)
   Genes: 552396.3.peg.1209

17. (R)-2,3-Dihydroxy-3-methylpentanoate:NADP+ oxidoreductase (23DHMPO)
   (R)-2,3-Dihydroxy-3-methylpentanoate + NADP+ <-> (R)-3-Hydroxy-3-methyl-2-oxopentanoate + H+ + NADPH  (cytosol)
   Genes: 552396.3.peg.1209

18. ketol-acid reductoisomerase (2-Acetolactate) (KARA2), EC 1.1.1.86
   (S)-2-Aceto-2-hydroxybutanoate + H+ + NADPH <-> (R)-2,3-Dihydroxy-3-methylpentanoate + NADP+  (cytosol)
   Genes: 552396.3.peg.1209

19. Dihydroxy-acid dehydratase (2,3-dihydroxy-3-methylpentanoate) (DHAD2), EC 4.2.1.9
   (R)-2,3-Dihydroxy-3-methylpentanoate -> 3-methyl-2-oxopentanoate + H2O  (cytosol)
   Genes: 552396.3.peg.1208

20. pyruvatethiamin diphosphate acetaldehydetransferase (ACLS_a)
   H+ + pyruvate + Thiamine diphosphate -> CO2 + Hydroxy ethyl Thiamin diphosphate  (cytosol)
   Genes: 552396.3.peg.1210 and 552396.3.peg.1211

21. Lipoamide synthase (LPAMS)
   S-Acetyldihydrolipoamide + Thiamine diphosphate -> Hydroxy ethyl Thiamin diphosphate + lipoamide  (cytosol)

22. (S)-2-Acetolactate isomerase (ALACI)
   (S)-2-Acetolactate <-> 2-Oxo-3-hydroxyisovalerate  (cytosol)
   Genes: 552396.3.peg.1209

23. ketol-acid reductoisomerase (2,3-dihydroxy-3-methylbutanoate) (KARA3)
   (R)-2,3-Dihydroxy-3-methylbutanoate + NADP+ <-> 2-Oxo-3-hydroxyisovalerate + H+ + NADPH  (cytosol)
   Genes: 552396.3.peg.1209

24. 2-Methylacetyl-CoA thiolase (MACCOAT), EC 2.3.1.16, 2.3.1.9
   2-methylacetoacetyl-CoA(4-) + CoA -> Acetyl-CoA + Propanoyl-CoA  (cytosol)
   Genes: 552396.3.peg.1833